One subsystem of Faecalibacterium prausnitzii A2-165 (manuelgloeckler/ncmw), a genome-scale metabolic model of Faecalibacterium prausnitzii: 3 reactions and 5 genes.

1. Copper (Cu +1) ABC transporter (periplasm), EC 3.6.3.54
   ATP_C10H16N5O13P3 [cytosol] + H2O_H2O [cytosol] + Cu+_Cu [cytosol] => ADP_C10H15N5O10P2 [cytosol] + H+ [cytosol] + Phosphate_H3O4P [cytosol] + Cu+_Cu [extraorganism]
   Genes: FAEPRAA2165_01523

2. Copper (Cu+2) ABC transporter (periplasm), EC 3.6.3, 3.6.3.4
   ATP_C10H16N5O13P3 [cytosol] + H2O_H2O [cytosol] + Cu2+_Cu [cytosol] => ADP_C10H15N5O10P2 [cytosol] + H+ [cytosol] + Phosphate_H3O4P [cytosol] + Cu2+_Cu [extraorganism]
   Genes: FAEPRAA2165_00119 and FAEPRAA2165_03256

3. copper transport in via permease (no H+)
   Cu2+_Cu [extraorganism] => Cu2+_Cu [cytosol]
   Genes: FAEPRAA2165_00777 and FAEPRAA2165_02238

Subsystem: Copper